Retinol metabolism in Mycobacterium bovis (strain ATCC BAA-935 / AF2122/97)
Subsystem of Path2Models BMID000000140777, a genome-scale metabolic model of Mycobacterium bovis (strain ATCC BAA-935 / AF2122/97). It holds 2 reactions and 5 genes.
The model assigns no subsystems; reactions are grouped by the KEGG pathway of their KEGG reaction, so a group may be only a fragment of its pathway. Arrows are two-way because the pipeline did not curate directions.

reaction | equation | compartment | EC | gene rule | PMID
retinol:NAD+ oxidoreductase | H(+) + NADH(2-) + retinal ⇌ all-trans-retinol + NAD(+) | intracellular | 1.1.1.1, 1.1.1.105 | Mb0167c or Mb0784c or Mb1557 or Mb1893 or Mb3113 | -
retinol: NADP+ oxidoreductase | H(+) + retinal + NADPH ⇌ all-trans-retinol + NADP(+) | intracellular | 1.1.1.-, 1.1.1.105, 1.1.1.300 | Mb0167c or Mb0784c or Mb1557 or Mb1893 or Mb3113 | -

Genes: Mb0167c, Mb0784c, Mb1557, Mb1893, Mb3113